Pathway: 2-Oxocarboxylic acid metabolism - Nicotiana tomentosiformis
KEGG pathway nto01210
Organism: Nicotiana tomentosiformis (Eukaryotes > Plants > Eudicots > Nightshade family)
Derived from the reference map by orthology, which does not show that the pathway is active here.
Class: Pathway map

[Valine/isoleucine biosynthesis, pyruvate => valine / 2-oxobutanoate => isoleucine (module M00019, complete in this genome)]
(1) Pyruvate => (S)-2-Acetolactate. (S)-2-Acetolactate + CO2 <=> 2 Pyruvate (R00226, EC 2.2.1.6). Catalysed by acetolactate synthase I/II/III large subunit: 104105070, 104108254; acetolactate synthase I/III small subunit: 104099444, 104116243.
(2) (S)-2-Acetolactate <=> 3-Hydroxy-3-methyl-2-oxobutanoic acid (R05071, EC 1.1.1.86). Catalysed by ketol-acid reductoisomerase: 104106418, 104107098.
(3) 3-Hydroxy-3-methyl-2-oxobutanoic acid => (R)-2,3-Dihydroxy-3-methylbutanoate. (R)-2,3-Dihydroxy-3-methylbutanoate + NADP+ <=> 3-Hydroxy-3-methyl-2-oxobutanoic acid + NADPH + H+ (R04440, EC 1.1.1.86). Catalysed by ketol-acid reductoisomerase: 104106418, 104107098.
Alternative to steps 2-3: (S)-2-Acetolactate => (R)-2,3-Dihydroxy-3-methylbutanoate. (R)-2,3-Dihydroxy-3-methylbutanoate + NADP+ <=> (S)-2-Acetolactate + NADPH + H+ (R04439, EC 1.1.1.86). Catalysed by ketol-acid reductoisomerase: 104106418, 104107098.
(4) (R)-2,3-Dihydroxy-3-methylbutanoate => 3-Methyl-2-oxobutanoic acid. (R)-2,3-Dihydroxy-3-methylbutanoate <=> 3-Methyl-2-oxobutanoic acid + H2O (R04441, EC 4.2.1.9). Catalysed by dihydroxy-acid dehydratase: 104109128.
(5) 3-Methyl-2-oxobutanoic acid <=> L-Valine. L-Valine + 2-Oxoglutarate <=> 3-Methyl-2-oxobutanoic acid + L-Glutamate (R01214, EC 2.6.1.42). Catalysed by branched-chain amino acid aminotransferase: 104090227, 104090228, 104093427, 104111592, 104112747, 104120092.
(6) New starting compound: 2-Oxobutanoate => (S)-2-Aceto-2-hydroxybutanoate. Pyruvate + 2-Oxobutanoate <=> (S)-2-Aceto-2-hydroxybutanoate + CO2 (R08648, EC 2.2.1.6). Catalysed by acetolactate synthase I/II/III large subunit: 104105070, 104108254; acetolactate synthase I/III small subunit: 104099444, 104116243.
(7) (S)-2-Aceto-2-hydroxybutanoate <=> (R)-3-Hydroxy-3-methyl-2-oxopentanoate (R05069, EC 1.1.1.86). Catalysed by ketol-acid reductoisomerase: 104106418, 104107098.
(8) (R)-3-Hydroxy-3-methyl-2-oxopentanoate => (R)-2,3-Dihydroxy-3-methylpentanoate. (R)-2,3-Dihydroxy-3-methylpentanoate + NADP+ <=> (R)-3-Hydroxy-3-methyl-2-oxopentanoate + NADPH + H+ (R05068, EC 1.1.1.86). Catalysed by ketol-acid reductoisomerase: 104106418, 104107098.
(9) (R)-2,3-Dihydroxy-3-methylpentanoate => (S)-3-Methyl-2-oxopentanoic acid. (R)-2,3-Dihydroxy-3-methylpentanoate <=> (S)-3-Methyl-2-oxopentanoic acid + H2O (R05070, EC 4.2.1.9). Catalysed by dihydroxy-acid dehydratase: 104109128.
(10) (S)-3-Methyl-2-oxopentanoic acid <=> L-Isoleucine. L-Isoleucine + 2-Oxoglutarate <=> (S)-3-Methyl-2-oxopentanoic acid + L-Glutamate (R02199, EC 2.6.1.42). Catalysed by branched-chain amino acid aminotransferase: 104090227, 104090228, 104093427, 104111592, 104112747, 104120092.

[Citrate cycle, first carbon oxidation, oxaloacetate => 2-oxoglutarate (module M00010, complete in this genome)]
(1) Oxaloacetate + Acetyl-CoA => Citrate. Citrate + CoA <=> Acetyl-CoA + H2O + Oxaloacetate (R00351, EC 2.3.3.1). Catalysed by citrate synthase: 104092509, 104114264.
(2) Citrate => Isocitrate. Citrate <=> cis-Aconitate + H2O (R01325, EC 4.2.1.3). Catalysed by aconitate hydratase: 104094164, 104095241, 104096652. Then: Isocitrate <=> cis-Aconitate + H2O (R01900, EC 4.2.1.3). Catalysed by aconitate hydratase: 104094164, 104095241, 104096652. Alternatively: Citrate <=> Isocitrate (R01324, EC 4.2.1.3). Catalysed by aconitate hydratase: 104094164, 104095241, 104096652.
(3) Isocitrate => 2-Oxoglutarate. Isocitrate + NADP+ <=> Oxalosuccinate + NADPH + H+ (R01899, EC 1.1.1.42). Catalysed by isocitrate dehydrogenase: 104115653, 104116313, 104121153. Then: Oxalosuccinate <=> 2-Oxoglutarate + CO2 (R00268, EC 1.1.1.42). Catalysed by isocitrate dehydrogenase: 104115653, 104116313, 104121153. Alternatively: Isocitrate + NADP+ <=> 2-Oxoglutarate + CO2 + NADPH + H+ (R00267, EC 1.1.1.42). Catalysed by isocitrate dehydrogenase: 104115653, 104116313, 104121153. Alternatively: Isocitrate + NAD+ <=> 2-Oxoglutarate + CO2 + NADH + H+ (R00709, EC 1.1.1.41). Catalysed by isocitrate dehydrogenase (NAD+): 104084987, 104087001, 104099916, 104117338.

[Ornithine biosynthesis, glutamate => ornithine (module M00028, complete in this genome)]
(1) L-Glutamate => N-Acetyl-L-glutamate. Acetyl-CoA + L-Glutamate <=> CoA + N-Acetyl-L-glutamate (R00259, EC 2.3.1.1). Catalysed by glutamate N-acetyltransferase / amino-acid N-acetyltransferase: 104117609; amino-acid N-acetyltransferase: 104117598, 104120360.
(2) N-Acetyl-L-glutamate => N-Acetyl-L-glutamate 5-phosphate. ATP + N-Acetyl-L-glutamate <=> ADP + N-Acetyl-L-glutamate 5-phosphate (R02649, EC 2.7.2.8). Catalysed by acetylglutamate kinase: 104088358.
(3) N-Acetyl-L-glutamate 5-phosphate => N-Acetyl-L-glutamate 5-semialdehyde. N-Acetyl-L-glutamate 5-semialdehyde + Orthophosphate + NADP+ <=> N-Acetyl-L-glutamate 5-phosphate + NADPH + H+ (R03443, EC 1.2.1.38). Catalysed by N-acetyl-gamma-glutamyl-phosphate reductase: 104115972.
(4) N-Acetyl-L-glutamate 5-semialdehyde => N-Acetylornithine. N-Acetylornithine + 2-Oxoglutarate <=> N-Acetyl-L-glutamate 5-semialdehyde + L-Glutamate (R02283, EC 2.6.1.11). Catalysed by acetylornithine aminotransferase: 104118812.
(5) N-Acetylornithine => L-Ornithine. N-Acetylornithine + H2O <=> Acetate + L-Ornithine (R00669, EC 3.5.1.14, 3.5.1.16). Catalysed by acetylornithine deacetylase: 104113485; aminoacylase: 104103369, 104112374. Alternatively: N-Acetylornithine + L-Glutamate <=> L-Ornithine + N-Acetyl-L-glutamate (R02282, EC 2.3.1.35). Catalysed by glutamate N-acetyltransferase / amino-acid N-acetyltransferase: 104117609.

[Leucine biosynthesis, 2-oxoisovalerate => 2-oxoisocaproate (module M00432, complete in this genome)]
(1) 3-Methyl-2-oxobutanoic acid + Acetyl-CoA => alpha-Isopropylmalate. alpha-Isopropylmalate + CoA <=> Acetyl-CoA + 3-Methyl-2-oxobutanoic acid + H2O (R01213, EC 2.3.3.13). Catalysed by 2-isopropylmalate synthase: 104097564, 104099309, 104114518.
(2) alpha-Isopropylmalate => (2R,3S)-3-Isopropylmalate. alpha-Isopropylmalate <=> 2-Isopropylmaleate + H2O (R03968, EC 4.2.1.33). Catalysed by 3-isopropylmalate/(R)-2-methylmalate dehydratase large subunit: 104086474, 104086475, 104113497; 3-isopropylmalate/(R)-2-methylmalate dehydratase small subunit: 104108560. Then: (2R,3S)-3-Isopropylmalate <=> 2-Isopropylmaleate + H2O (R04001, EC 4.2.1.33). Catalysed by 3-isopropylmalate/(R)-2-methylmalate dehydratase large subunit: 104086474, 104086475, 104113497; 3-isopropylmalate/(R)-2-methylmalate dehydratase small subunit: 104108560.
(3) (2R,3S)-3-Isopropylmalate => 4-Methyl-2-oxopentanoate. (2R,3S)-3-Isopropylmalate + NAD+ <=> (2S)-2-Isopropyl-3-oxosuccinate + NADH + H+ (R04426, EC 1.1.1.85). Catalysed by 3-isopropylmalate dehydrogenase: 104115723. Then: 4-Methyl-2-oxopentanoate + CO2 <=> (2S)-2-Isopropyl-3-oxosuccinate (R01652). Non-enzymatic.

[Isoleucine biosynthesis, pyruvate => 2-oxobutanoate (module M00535, partly present)]
(1) Pyruvate => (R)-2-Methylmalate. Reaction R07399. No gene is listed for this step.
(2) (R)-2-Methylmalate => 2-Methylmaleate. (R)-2-Methylmalate <=> 2-Methylmaleate + H2O (R03896, EC 4.2.1.35). Catalysed by 3-isopropylmalate/(R)-2-methylmalate dehydratase large subunit: 104086474, 104086475, 104113497; 3-isopropylmalate/(R)-2-methylmalate dehydratase small subunit: 104108560.
(3) 2-Methylmaleate => D-erythro-3-Methylmalate. 2-Methylmaleate + H2O <=> D-erythro-3-Methylmalate (R03898, EC 4.2.1.35). Catalysed by 3-isopropylmalate/(R)-2-methylmalate dehydratase large subunit: 104086474, 104086475, 104113497; 3-isopropylmalate/(R)-2-methylmalate dehydratase small subunit: 104108560.
(4) D-erythro-3-Methylmalate => 2-Oxobutanoate. 2-Oxobutanoate + CO2 + NADH + H+ <=> D-erythro-3-Methylmalate + NAD+ (R00994, EC 1.1.1.85). Catalysed by 3-isopropylmalate dehydrogenase: 104115723.

[Further reactions]
L-Aspartate => 4-Phospho-L-aspartate. ATP + L-Aspartate <=> ADP + 4-Phospho-L-aspartate (R00480, EC 2.7.2.4). Catalysed by aspartate kinase: 104101564.
4-Phospho-L-aspartate => L-Aspartate 4-semialdehyde. L-Aspartate 4-semialdehyde + Orthophosphate + NADP+ <=> 4-Phospho-L-aspartate + NADPH + H+ (R02291, EC 1.2.1.11). Catalysed by aspartate-semialdehyde dehydrogenase: 104101562.
2-Oxoglutarate <=> L-Glutamate. L-Alanine + 2-Oxoglutarate <=> Pyruvate + L-Glutamate (R00258, EC 2.6.1.2). Catalysed by alanine transaminase: 104100886, 104117840; glutamate--glyoxylate aminotransferase: 104114985, 104115495.
Links 2-Oxoglutarate + L-Phenylalanine and L-Glutamate + Phenylpyruvate. L-Phenylalanine + 2-Oxoglutarate <=> Phenylpyruvate + L-Glutamate (R00694, EC 2.6.1.1). Catalysed by aspartate aminotransferase, chloroplastic: 104111195; aspartate aminotransferase, cytoplasmic: 104091393, 104109843; aspartate aminotransferase, mitochondrial: 104090398, 104115756.
Links 2-Oxoglutarate + L-Tyrosine and L-Glutamate + 3-(4-Hydroxyphenyl)pyruvate. L-Tyrosine + 2-Oxoglutarate <=> 3-(4-Hydroxyphenyl)pyruvate + L-Glutamate (R00734, EC 2.6.1.1). Catalysed by aspartate aminotransferase, chloroplastic: 104111195; aspartate aminotransferase, cytoplasmic: 104091393, 104109843; aspartate aminotransferase, mitochondrial: 104090398, 104115756.
2-Oxoglutarate => Succinyl-CoA. 2-Oxoglutarate + CoA + NAD+ <=> Succinyl-CoA + CO2 + NADH + H+ (R08549, EC 1.2.1.105). Catalysed by 2-oxoglutarate dehydrogenase E1 component: 104095375, 104116207; dihydrolipoyl dehydrogenase: 104087490, 104090358, 104091597, 104098841, 104102072; 2-oxoglutarate dehydrogenase E2 component (dihydrolipoamide succinyltransferase): 104095322, 104100129.
2-Oxoadipate => Glutaryl-CoA. 2-Oxoadipate + CoA + NAD+ <=> Glutaryl-CoA + CO2 + NADH + H+ (R01933, EC 1.2.1.-). Catalysed by dihydrolipoyl dehydrogenase: 104087490, 104090358, 104091597, 104098841, 104102072; 2-oxoglutarate dehydrogenase E2 component (dihydrolipoamide succinyltransferase): 104095322, 104100129.
Pyruvate => Acetyl-CoA. Pyruvate + CoA + NAD+ <=> Acetyl-CoA + CO2 + NADH + H+ (R00209, EC 1.2.1.104). Catalysed by pyruvate dehydrogenase E1 component subunit alpha: 104087631, 104106010, 104113919, 104115119; pyruvate dehydrogenase E1 component subunit beta: 104089851, 104106177, 104108270, 104115510, 104120301; dihydrolipoyl dehydrogenase: 104087490, 104090358, 104091597, 104098841, 104102072; pyruvate dehydrogenase E2 component (dihydrolipoyllysine-residue acetyltransferase): 104097323, 104098084, 104108652, 104114888, 104119381, 104121152.
3-Methyl-2-oxobutanoic acid => 2-Methylpropanoyl-CoA. 3-Methyl-2-oxobutanoic acid + CoA + NAD+ <=> 2-Methylpropanoyl-CoA + CO2 + NADH + H+ (R01210, EC 1.2.1.25). Catalysed by 2-oxoisovalerate dehydrogenase E1 component subunit alpha: 104106865, 104116455, 104117239, 104120192, 104120193; 2-oxoisovalerate dehydrogenase E1 component subunit beta: 104098958, 104100658; dihydrolipoyl dehydrogenase: 104087490, 104090358, 104091597, 104098841, 104102072; 2-oxoisovalerate dehydrogenase E2 component (dihydrolipoyl transacylase): 104113648.
2-Oxobutanoate <=> (S)-2-Aminobutanoate. (S)-2-Aminobutanoate + 2-Oxoglutarate <=> 2-Oxobutanoate + L-Glutamate (R10991, EC 2.6.1.42). Catalysed by branched-chain amino acid aminotransferase: 104090227, 104090228, 104093427, 104111592, 104112747, 104120092.
2-Oxobutanoate <=> (S)-2-Aminobutanoate. L-Alanine + 2-Oxobutanoate <=> Pyruvate + (S)-2-Aminobutanoate (R10992, EC 2.6.1.44). Catalysed by alanine-glyoxylate transaminase / (R)-3-amino-2-methylpropionate-pyruvate transaminase: 104093720, 104099804, 104109792.
(S)-3-Methyl-2-oxopentanoic acid => (S)-2-Methylbutanoyl-CoA. (S)-3-Methyl-2-oxopentanoic acid + CoA + NAD+ <=> (S)-2-Methylbutanoyl-CoA + CO2 + NADH + H+ (R03171, EC 1.2.1.25). Catalysed by 2-oxoisovalerate dehydrogenase E1 component subunit alpha: 104106865, 104116455, 104117239, 104120192, 104120193; 2-oxoisovalerate dehydrogenase E1 component subunit beta: 104098958, 104100658; dihydrolipoyl dehydrogenase: 104087490, 104090358, 104091597, 104098841, 104102072; 2-oxoisovalerate dehydrogenase E2 component (dihydrolipoyl transacylase): 104113648.
Oxaloacetate <=> L-Aspartate. L-Aspartate + 2-Oxoglutarate <=> Oxaloacetate + L-Glutamate (R00355, EC 2.6.1.1). Catalysed by aspartate aminotransferase, chloroplastic: 104111195; aspartate aminotransferase, cytoplasmic: 104091393, 104109843; aspartate aminotransferase, mitochondrial: 104090398, 104115756.
alpha-Isopropylmalate => (2R,3S)-3-Isopropylmalate. (2R,3S)-3-Isopropylmalate <=> alpha-Isopropylmalate (R10170, EC 4.2.1.33). Catalysed by 3-isopropylmalate/(R)-2-methylmalate dehydratase large subunit: 104086474, 104086475, 104113497; 3-isopropylmalate/(R)-2-methylmalate dehydratase small subunit: 104108560.
(2R,3S)-3-Isopropylmalate => 4-Methyl-2-oxopentanoate. (2R,3S)-3-Isopropylmalate + NAD+ <=> 4-Methyl-2-oxopentanoate + CO2 + NADH + H+ (R10052, EC 1.1.1.85). Catalysed by 3-isopropylmalate dehydrogenase: 104115723.
4-Methyl-2-oxopentanoate <=> L-Leucine. L-Leucine + 2-Oxoglutarate <=> 4-Methyl-2-oxopentanoate + L-Glutamate (R01090, EC 2.6.1.42). Catalysed by branched-chain amino acid aminotransferase: 104090227, 104090228, 104093427, 104111592, 104112747, 104120092.
4-Methyl-2-oxopentanoate => 3-Methylbutanoyl-CoA. 4-Methyl-2-oxopentanoate + CoA + NAD+ <=> 3-Methylbutanoyl-CoA + CO2 + NADH + H+ (R01651, EC 1.2.1.25). Catalysed by 2-oxoisovalerate dehydrogenase E1 component subunit alpha: 104106865, 104116455, 104117239, 104120192, 104120193; 2-oxoisovalerate dehydrogenase E1 component subunit beta: 104098958, 104100658; dihydrolipoyl dehydrogenase: 104087490, 104090358, 104091597, 104098841, 104102072; 2-oxoisovalerate dehydrogenase E2 component (dihydrolipoyl transacylase): 104113648.
L-Alanine <=> Pyruvate. L-Alanine + Glyoxylate <=> Pyruvate + Glycine (R00369, EC 2.6.1.44). Catalysed by alanine-glyoxylate transaminase / (R)-3-amino-2-methylpropionate-pyruvate transaminase: 104093720, 104099804, 104109792; alanine-glyoxylate transaminase / serine-glyoxylate transaminase / serine-pyruvate transaminase: 104111654; glutamate--glyoxylate aminotransferase: 104114985, 104115495.
Indolylmethylthiohydroximate => Indolylmethyl-desulfoglucosinolate. Indolylmethylthiohydroximate + UDP-glucose <=> Indolylmethyl-desulfoglucosinolate + UDP (R08164, EC 2.4.1.195). Catalysed by N-hydroxythioamide S-beta-glucosyltransferase: 104087891.
2-(2'-Methylthio)ethylmalic acid <=> 3-(2'-Methylthio)ethylmalic acid (R08620, EC 4.2.1.170). Catalysed by 3-isopropylmalate/(R)-2-methylmalate dehydratase large subunit: 104086474, 104086475, 104113497.
Links 2-Oxo-5-methylthiopentanoic acid and Homomethionine. 2-Oxo-5-methylthiopentanoic acid + L-Amino acid <=> Homomethionine + 2-Oxo acid (R08622, EC 2.6.1.-). Catalysed by branched-chain amino acid aminotransferase: 104090227, 104090228, 104093427, 104111592, 104112747, 104120092.
4-Methylthiobutylthiohydroximate => 3-Methylthiopropyl-desulfoglucosinolate. 4-Methylthiobutylthiohydroximate + UDP-glucose <=> 3-Methylthiopropyl-desulfoglucosinolate + UDP (R08668, EC 2.4.1.195). Catalysed by N-hydroxythioamide S-beta-glucosyltransferase: 104087891.
2-(3'-Methylthio)propylmalic acid <=> 3-(3'-Methylthio)propylmalic acid (R08624, EC 4.2.1.170). Catalysed by 3-isopropylmalate/(R)-2-methylmalate dehydratase large subunit: 104086474, 104086475, 104113497.
Links 2-Oxo-6-methylthiohexanoic acid and Dihomomethionine. 2-Oxo-6-methylthiohexanoic acid + L-Amino acid <=> Dihomomethionine + 2-Oxo acid (R08626, EC 2.6.1.-). Catalysed by branched-chain amino acid aminotransferase: 104090227, 104090228, 104093427, 104111592, 104112747, 104120092.
2-(4'-Methylthio)butylmalic acid <=> 3-(4'-Methylthio)butylmalic acid (R08628, EC 4.2.1.170). Catalysed by 3-isopropylmalate/(R)-2-methylmalate dehydratase large subunit: 104086474, 104086475, 104113497.
2-(5'-Methylthio)pentylmalic acid <=> 3-(5'-Methylthio)pentylmalic acid (R08634, EC 4.2.1.170). Catalysed by 3-isopropylmalate/(R)-2-methylmalate dehydratase large subunit: 104086474, 104086475, 104113497.
2-(6'-Methylthio)hexylmalic acid <=> 3-(6'-Methylthio)hexylmalic acid (R08641, EC 4.2.1.170). Catalysed by 3-isopropylmalate/(R)-2-methylmalate dehydratase large subunit: 104086474, 104086475, 104113497.
2-(7'-Methylthio)heptylmalic acid <=> 3-(7'-Methylthio)heptylmalic acid (R08645, EC 4.2.1.170). Catalysed by 3-isopropylmalate/(R)-2-methylmalate dehydratase large subunit: 104086474, 104086475, 104113497.
Phenylacetothiohydroximate => Benzyl-desulfoglucosinolate. UDP-glucose + Phenylacetothiohydroximate <=> UDP + Desulfoglucotropeolin (R03213, EC 2.4.1.195). Catalysed by N-hydroxythioamide S-beta-glucosyltransferase: 104087891.

[Modules complete in this genome]
Valine/isoleucine biosynthesis, pyruvate => valine / 2-oxobutanoate => isoleucine (M00019)
Ornithine biosynthesis, glutamate => ornithine (M00028)
Citrate cycle, first carbon oxidation, oxaloacetate => 2-oxoglutarate (M00010)
Leucine biosynthesis, 2-oxoisovalerate => 2-oxoisocaproate (M00432)
Pyruvate oxidation, pyruvate => acetyl-CoA (M00307)
